2702.181 (emmamglass/Gardnerella_Pangenome), a genome-scale metabolic model of Gardnerella vaginalis: subsystems with one or two reactions
The model file names no subsystems; reactions are grouped by the subsystem or pathway that their identifiers have in BiGG, VMH, KEGG or MetaCyc, so a group may be only a fragment of its pathway.
Identifiers like aai:AARI_04680 are KEGG genes, often of other species, which seem to stand in for this genome's matching genes.

molybdenum cofactor biosynthesis
- Molybdate + 5'-O-{[({[(5aR,8R,9aR)-2-amino-4-oxo-6-sulfanyl-7-sulfido-3,5,5a,8,9a,10-hexahydro-4H-pyrano[3,2-g]pteridin-8-yl]methoxy}phosphinato)oxy]phosphinato}adenosine + H+ <=> Mo-molybdopterin + H2O + AMP in the cytosol. Adenylyl-Molybdopterin:Molybdate Molybdate Transferase (Amp-Forming) (EC 2.10.1.1), encoded by aai:AARI_04680 or iva:Isova_2221.

D-Alanine metabolism
- L-Alanine <=> D-Alanine in the cytosol. ALAR (EC 5.1.1.1), encoded by coa:DR71_1499 or rrs:RoseRS_2559 or gva:HMPREF0424_1052.
- ATP + 2 D-Alanine => ADP + Phosphate + H+ + Ala-Ala in the cytosol. ALAALAr (EC 6.3.2.4), encoded by gva:HMPREF0424_1233.

Glyoxylate and dicarboxylate metabolism
- 2-Phosphoglycolate + H2O => Glycolate + Phosphate in the cytosol. Phosphoglycolate Phosphatase, Glyoxysomal (EC 3.1.3.18), encoded by cgy:CGLY_10085 or gva:HMPREF0424_0795.
- H2O + 10-Formyltetrahydrofolate <=> Formate + H+ + Tetrahydrofolate in the cytosol. Formyltetrahydrofolate Hydrolase (EC 3.5.1.10), encoded by hlr:HALLA_02040.

Biotin metabolism
- BIOT + ATP => Biotinyl-5-AMP + PPi in the cytosol. Biotin:CoA ligase (AMP-forming) (EC 6.2.1.11, 6.3.4.10, 6.3.4.11), encoded by gva:HMPREF0424_1201 or wci:WS105_0555.
- Apo-[carboxylase] + Biotinyl-5-AMP <=> Holo-[carboxylase] + AMP + 2 H+ in the cytosol. Biotinyl-5'-AMP:apo-[carboxylase] ligase (AMP-forming) (EC 6.3.4.10, 6.3.4.11, 6.3.4.15), encoded by gva:HMPREF0424_1201 or wci:WS105_0555.

Ubiquinone and other terpenoid-quinone biosynthesis
- L-Tyrosine + 2-Oxoglutarate <=> L-Glutamate + p-hydroxyphenylpyruvate in the cytosol. Tyrosine Transaminase (EC 2.6.1.1, 2.6.1.5, 2.6.1.57), encoded by gva:HMPREF0424_1220 or gva:HMPREF0424_0235.
- 1-4-Dihydroxy-2-naphthoate + Phytyl diphosphate => Demethylphylloquinone + CO2 + PPi + 2 H+ in the cytosol. rxn04673 (EC 2.5.1.-), encoded by gva:HMPREF0424_0615.

Butirosin and neomycin biosynthesis
- FMN + NADPH + H+ <=> FMNH2 + NADP in the cytosol. FMN reductase (EC 1.5.1.-, 1.5.1.29, 1.5.1.38), encoded by gvg:HMPREF0421_20229.

Chlorocyclohexane and chlorobenzene degradation
- Chloroacetic acid + H2O <=> Cl- + H+ + Glycolate in the cytosol. Chloroacetic acid halidohydrolase (EC 3.8.1.2, 3.8.1.3), encoded by gva:HMPREF0424_0848.

Taurine and hypotaurine metabolism
- Acetate + ATP <=> ADP + Acetylphosphate in the cytosol. Acetate Kinase (Ec:2.7.2.1) (EC 2.7.2.15), encoded by gva:HMPREF0424_0623.
- Phosphate + Acetyl-CoA <=> CoA + Acetylphosphate in the cytosol. Acetyl-Coa:Phosphate Acetyltransferase (EC 2.3.1.8), encoded by gva:HMPREF0424_0624.

ribose phosphorylation
- Ribose <=> beta-D-Ribofuranose in the cytosol. D-Ribose Pyranase (EC 5.-.-.-, 5.4.99.-, 5.4.99.62), encoded by gva:HMPREF0424_1335.

enterobacterial common antigen biosynthesis
- Undecaprenylphosphate + UDP-N-acetylglucosamine <=> Undecaprenyl diphospho N-acetyl-glucosamine + UMP in the cytosol. Udp-N-Acetyl-D-Glucosamine:Undecaprenyl-Phosphate N-Acetyl-D-Glucosamine Phosphotransferase (EC 2.7.8.33), encoded by gva:HMPREF0424_1083.

Glycosphingolipid biosynthesis - ganglio series
- GM2 + H2O <=> N-Acetyl-beta-D-galactosamine + GM3 in the cytosol. N-Acetyl-D-galactosaminyl-(N-acetylneuraminyl)-D-galactosyl-D- glucosylceramide N-acetylhexosaminohydrolase (EC 3.2.1.52), encoded by vig:BKP57_05100.

Caprolactam degradation
- 2-Oxepanone + H2O => 6-Hydroxyhexanoate + H+ in the cytosol. epsilon-Caprolactone lactonohydrolase (EC 3.1.1.-, 3.1.1.17), encoded by lmoi:VV02_08280.

Styrene degradation
- Acrylamide + H2O => Acrylate + NH3 in the cytosol. Acrylamidase (EC 3.5.1.4), encoded by vei:Veis_0353 or lagg:B0E33_10030.

superpathway of seleno-compound metabolism
- O-Acetyl-L-serine + Selenide <=> Acetate + Selenocysteine in the cytosol. O3-Acetyl-L-serine acetate-lyase (adding hydrogen sulfide) (EC 2.5.1.47), encoded by gvg:HMPREF0421_21031 or pfla:Pflav_073950.

N-Glycan biosynthesis
- GDP-mannose + Dolichyl phosphate + H+ <=> Dolichyl phosphate D-mannose + GDP in the cytosol. GDPmannose:dolichyl-phosphate O-beta-D-mannosyltransferase (EC 2.4.1.83), encoded by nph:NP_4658A.

Butanoate metabolism
- 4-Oxobutanoate + NADH + H+ <=> 4-Hydroxybutanoate + NAD in the cytosol. 4-Hydroxybutanoate:NAD+ oxidoreductase (EC 1.1.1.61, 1.2.1.16), encoded by gva:HMPREF0424_0561.
- Butanal + NAD + CoA <=> NADH + H+ + Butyryl-CoA in the cytosol. butanal dehydrogenase (EC 1.2.1.10, 1.2.1.57, 1.2.1.87), encoded by gva:HMPREF0424_0254.

Chloroalkane and chloroalkene degradation
- Ethyne + H2O + ATP + H+ + Reducedferredoxin <=> Ethylene + ADP + Phosphate + Oxidizedferredoxin in the cytosol. Reduced Ferredoxin:Acetylene Oxidoreductase (Atp-Hydrolysing) (EC 1.18.6.1), encoded by mdv:C5Q96_04625 or tjr:TherJR_0688.
- cis-3-Chloro-2-propene-1-ol + NAD <=> cis-3-Chloroallyl aldehyde + NADH + H+ in the cytosol. cis-3-Chloro-2-propene-1-ol:NAD+ oxidoreductase (EC 1.1.1.1), encoded by gva:HMPREF0424_0254.

cyanate degradation
- H+ + H2CO3 <=> H2O + CO2 in the cytosol. Carbonic acid hydro-lyase (EC 4.2.1.1), encoded by gvh:HMPREF9231_0030.

Cyanoamino acid metabolism
- H2O + (R)-Prunasin <=> Mandelonitrile + ALPHA-D-GLUCOSE in the cytosol. (R)-Prunasin beta-D-glucohydrolase (EC 3.2.1.118), encoded by noa:BKM31_32915.
- (R)-Prunasin + ALPHA-D-GLUCOSE <=> (R)-Amygdalin + H2O in the cytosol. amygdalin beta-glucosidase (EC 3.2.1.117), encoded by noa:BKM31_32915.

Phenylpropanoid biosynthesis
- beta-D-Glucosyl-2-coumarinate + H2O <=> 2-Coumarinate + beta-D-Glucose in the cytosol. Beta-D-Glucosyl-2-Coumarinate Glucohydrolase (EC 3.2.1.21), encoded by noa:BKM31_32915.

Steroid hormone biosynthesis
- Estrone 3-sulfate + H2O => Estrone + Sulfate + H+ in the cytosol. Estrone 3-sulfate sulfohydrolase (EC 3.1.6.1, 3.1.6.2), encoded by vir:X953_15095.

base-degraded thiamine salvage
- NH3 + Toxopyrimidine => (4-amino-2-methylpyrimidin-5-yl)methanaminium + H2O + H+ in the cytosol. 4-amino-5-aminomethyl-2-methylpyrimidine aminohydrolase (EC 3.5.99.2), encoded by gvh:HMPREF9231_0569.

Fatty Acid Degradation
- 2 Acetyl-CoA <=> Acetoacetyl-CoA + CoA in the cytosol. Acetyl-Coa C-Acyltransferase, Putative / 3-Ketoacyl-Coa Thiolase, Putative (EC 2.3.1.9), encoded by gva:HMPREF0424_0362.
- 1-Alcohol + NAD <=> RCHO + NADH + H+ in the cytosol. primary_alcohol:NAD+ oxidoreductase (EC 1.1.1.1, 1.1.1.71), encoded by gva:HMPREF0424_0254.

Fatty acid elongation
- Butyryl-CoA + Acetyl-CoA <=> 3-Oxohexanoyl-CoA + CoA in the cytosol. Acetyl-Coa C-Acyltransferase, Putative / 3-Ketoacyl-Coa Thiolase, Putative (EC 2.3.1.16, 2.3.1.9), encoded by gva:HMPREF0424_0362.

Naphthalene degradation
- (2-Naphthyl)methanol + NAD <=> 2-Naphthaldehyde + NADH + H+ in the cytosol. Alcohol:Nad+ Oxidoreductase (EC 1.1.1.1), encoded by gva:HMPREF0424_0254.
- 1-Naphthalenemethanol + NAD <=> 1-Naphthaldehyde + NADH + H+ in the cytosol. 1-Hydroxymethylnaphthalene:Nad+ Oxidoreductase (EC 1.1.1.1), encoded by gva:HMPREF0424_0254.

Biosynthesis of ansamycins
- Aminofructose 6-phosphate + ribose-5-phosphate <=> Iminoerythrose 4-phosphate + Sedoheptulose7-phosphate in the cytosol. 1-deoxy-1-imino-D-erythrose 4-phosphate synthase (EC 2.2.1.1), encoded by apv:Apar_0129 or gva:HMPREF0424_0902.

Glutathione metabolism
- R-S-Cysteinylglycine + H2O <=> R-S-Alanine + Glycine in the cytosol. Cytosol Aminopeptidase (EC 3.4.11.1, 3.4.11.2, 3.4.11.23), encoded by gvh:HMPREF9231_0348.
- Cys-Gly + H2O <=> Glycine + L-Cysteine in the cytosol. L-cysteinylglycine dipeptidase (EC 3.4.11.1, 3.4.11.2, 3.4.11.23), encoded by gvh:HMPREF9231_0348.

Benzoate degradation
- 3-oxoadipate-enol-lactone + H2O <=> 3-Oxoadipate + H+ in the cytosol. 4-Carboxymethylbut-3-en-4-olide enol-lactonohydrolase (EC 3.1.1.24), encoded by gau:GAU_3020.

lactose degradation II
- 3-Ketolactose + H2O <=> 3-Keto-beta-D-galactose + beta-D-Glucose in the cytosol. 3-Ketolactose Hydrolase (EC 3.2.1.23), encoded by soi:I872_08150.

Zeatin biosynthesis
- tRNA + DMAPP <=> tRNA containing 6-isopentenyladenosine + PPi in the cytosol. delta2-isopentenyl-diphosphate:tRNA isopentenyltransferase (EC 2.5.1.75), encoded by gva:HMPREF0424_1090.

Nitrotoluene degradation
- 2,4-Diamino-6-nitrotoluene <=> 2,4-Diamino-6-hydroxylaminotoluene in the cytosol. rxn07824 (EC 1.12.99.6, 1.2.7.1, 1.2.99.2), encoded by cthm:CFE_0172.

Pentose and glucuronate interconversions
- UTP + Glucose-1-phosphate <=> PPi + UDP-glucose in the cytosol. GALU (EC 2.7.7.9), encoded by gva:HMPREF0424_0790.
- 2-Dehydro-3-deoxy-D-xylonate <=> Pyruvate + Glycolaldehyde in the cytosol. 2-Dehydro-3-Deoxy-D-Pentonate Glycolaldehyde-Lyase (Pyruvate-Forming) (EC 4.1.2.28), encoded by lpav:PLANPX_0768.

Synthesis and degradation of ketone bodies
- H2O + Acetyl-CoA + Acetoacetyl-CoA => CoA + H+ + HMG-CoA in the cytosol. Hydroxymethylglutaryl Coa Synthase, Mitochondrial (EC 2.3.3.10, 4.1.3.5), encoded by gva:HMPREF0424_0359.

Sulfur metabolism
- Alkanesulfonate + O2 + FMNH2 <=> H2O + FMN + Sulfite + RCHO in the cytosol. alkanesulfonate, reduced-FMN:oxygen oxidoreductase (EC 1.14.14.5), encoded by pam:PANA_1376.

Histidine metabolism
- imidazole acetol-phosphate + L-Glutamate <=> L-histidinol-phosphate + 2-Oxoglutarate in the cytosol. 5-Amino-2-oxopentanoate:2-oxoglutarate aminotransferase (EC 2.6.1.9), encoded by gva:HMPREF0424_0235.

superpathway of indole-3-acetate conjugate biosynthesis
- ATP + L-Leucine + Indoleacetate => PPi + AMP + H+ in the cytosol. rxn46381_c, no gene assigned.

archaetidylserine and archaetidylethanolamine biosynthesis
- 16 Oxidized-ferredoxins + (2S)-2,3-bis{[(3R,7R,11R)-3,7,11,15-tetramethylhexadecyl]oxy}propyl phosphate <=> 2,3-Bis-O-(geranylgeranyl)glycerol 1-phosphate + 16 Reduced-ferredoxins + 16 H+ in the cytosol. rxn45744_c, no gene assigned.

stearate biosynthesis III (fungi)
- CoA + Stearoyl-[acyl-carrier protein] <=> strcoa + ACP in the cytosol. rxn40849_c, no gene assigned.

superpathway of coenzyme A biosynthesis III (mammals)
- ADP + H+ => ATP + PAN in the cytosol. type III pantothenate kinase (EC 2.7.1.33), no gene assigned.

Steroid biosynthesis
- Squalene 2,3-oxide <=> Cycloartenol in the cytosol. (S)-2,3-Epoxysqualene mutase (cyclizing, cycloartenol-forming) (EC 5.4.99.8), no gene assigned.

sulfide oxidation IV (metazoa)
- GSH + H2S2O3 <=> S-Sulfanylglutathione + Sulfite in the cytosol. rxn40668_c, no gene assigned.

lovastatin biosynthesis
- 11 NADPH + S-Adenosyl-L-methionine + Acetyl-CoA + 18 H+ + 8 Malonyl-CoA => 6 H2O + 11 NADP + 9 CoA + 8 CO2 + S-Adenosyl-homocysteine + Dihydromonacolin L in the cytosol. Acyl-Coa:Malonyl-Coa C-Acyltransferase (Decarboxylating, Oxoacyl- And Enoyl-Reducing, Thioester-Hydrolysing) (EC 2.3.1.161), no gene assigned.

assimilatory sulfate reduction II
- 3 H2O + H2S + 6 Oxidized-ferredoxins <=> 6 H+ + Sulfite + 6 Reduced-ferredoxins in the cytosol. SULFITE-REDUCTASE-FERREDOXIN-RXN (EC 1.8.7.1), no gene assigned.

indolmycin biosynthesis
- Pyruvate + L-Tryptophan => L-Alanine in the cytosol. rxn46162_c (EC 2.6.1.99), no gene assigned.

superpathway of chorismate metabolism
- L-Glutamate => L-Glutamine + Chorismate in the cytosol. rxn47399_c (EC 2.6.1.85), no gene assigned.

oleate biosynthesis III (cyanobacteria)
- Glycerol-3-phosphate + Stearoyl-[acyl-carrier protein] <=> ACP + 1-octadecanoyl-sn-glycerol 3-phosphate in the cytosol. glycerol-3-phosphate acyltransferase (C18:0), no gene assigned.

sulfur oxidation II (Fe+3-dependent)
- 3 H2O + 4 fe3 + S-Sulfanylglutathione => GSH + 5 H+ + Sulfite + 4 Fe2+ in the cytosol. SULFFEOXIDO-RXN, no gene assigned.

hydrogen production I
- NAD + 2 H2 + 2 Oxidized-ferredoxins <=> NADH + 3 H+ + 2 Reduced-ferredoxins in the cytosol. bifurcating [FeFe] hydrogenase (EC 1.12.1.4), no gene assigned.

nitrogen fixation I (ferredoxin)
- 16 H2O + 16 ATP + N2 + 8 Reduced-ferredoxins <=> 16 ADP + 16 Phosphate + 2 NH3 + 6 H+ + H2 + 8 Oxidized-ferredoxins in the cytosol. NITROGENASE-RXN (EC 1.18.6.1), no gene assigned.

Aflatoxin biosynthesis
- 8 H+ + 7 Malonyl-CoA + Hexanoyl-ACP <=> 2-Hexanoyl-1,3,6,8-tetrahydroxyanthracen-9(10H)-one + 2 H2O + 7 CoA + 7 CO2 + ACP in the cytosol. malonyl-CoA:hexanoate malonyltransferase (norsolorinic acid anthrone-forming) (EC 2.3.1.221), no gene assigned.

(1'S,5'S)-averufin biosynthesis
- 2-Hexanoyl-1,3,6,8-tetrahydroxyanthracen-9(10H)-one => Acetyl-CoA in the cytosol. RXN-9479, no gene assigned.